ecModel (SysBioChalmers/EnzymeConstrained_humanModels): Fatty acid elongation (odd-chain)
Organism: Homo sapiens
36 reactions and 10 genes.

reaction | equation | compartment | EC | gene rule | PMID
arm_HMR_2259: (arm) | H+ + heptadecanoyl-CoA + malonyl-CoA => pmet_HMR_2259 | cytosol | - | ELOVL5 or ELOVL1 or ELOVL6 | -
HMR_2259No1: (No1) | 0.00010288 prot_Q9NYP7 [extracellular] + pmet_HMR_2259 [cytosol] => 3-oxononadecanoyl-CoA [cytosol] + CO2 [cytosol] + CoA [cytosol] | several | - | ELOVL5 | -
HMR_2260No1: (No1) | 3-oxononadecanoyl-CoA [cytosol] + H+ [cytosol] + NADPH [cytosol] + 4.7893e-05 prot_Q53GQ0 [extracellular] => 3-hydroxynonadecanoyl-CoA [cytosol] + NADP+ [cytosol] | several | - | HSD17B12 | -
arm_HMR_2261: (arm) | 3-hydroxynonadecanoyl-CoA => pmet_HMR_2261 | cytosol | - | HACD3 or HIGD2A or HACD1 or HACD4 or HACD2 | -
HMR_2261No1: (No1) | 6.6138e-11 prot_Q9P035 [extracellular] + pmet_HMR_2261 [cytosol] => (2E)-nonadecenoyl-CoA [cytosol] + H2O [cytosol] | several | - | HACD3 | -
HMR_2262No1: (No1) | (2E)-nonadecenoyl-CoA [cytosol] + H+ [cytosol] + NADPH [cytosol] + 0.0016244 prot_Q9NZ01 [extracellular] => NADP+ [cytosol] + nonadecanoyl-CoA [cytosol] | several | - | TECR | -
arm_HMR_2263: (arm) | H+ + malonyl-CoA + nonadecanoyl-CoA => pmet_HMR_2263 | cytosol | - | ELOVL5 or ELOVL1 or ELOVL6 | -
HMR_2263No1: (No1) | 0.00010288 prot_Q9NYP7 [extracellular] + pmet_HMR_2263 [cytosol] => 3-oxoheneicosanoyl-CoA [cytosol] + CO2 [cytosol] + CoA [cytosol] | several | - | ELOVL5 | -
HMR_2264No1: (No1) | 3-oxoheneicosanoyl-CoA [cytosol] + H+ [cytosol] + NADPH [cytosol] + 4.7893e-05 prot_Q53GQ0 [extracellular] => 3-hydroxyheneicosanoyl-CoA [cytosol] + NADP+ [cytosol] | several | - | HSD17B12 | -
arm_HMR_2265: (arm) | 3-hydroxyheneicosanoyl-CoA => pmet_HMR_2265 | cytosol | - | HACD3 or HIGD2A or HACD1 or HACD4 or HACD2 | -
HMR_2265No1: (No1) | 6.6138e-11 prot_Q9P035 [extracellular] + pmet_HMR_2265 [cytosol] => (2E)-heneicosenoyl-CoA [cytosol] + H2O [cytosol] | several | - | HACD3 | -
HMR_2266No1: (No1) | (2E)-heneicosenoyl-CoA [cytosol] + H+ [cytosol] + NADPH [cytosol] + 0.0016244 prot_Q9NZ01 [extracellular] => heneicosanoyl-CoA [cytosol] + NADP+ [cytosol] | several | - | TECR | -
arm_HMR_2267: (arm) | H+ + heneicosanoyl-CoA + malonyl-CoA => pmet_HMR_2267 | cytosol | - | ELOVL5 or ELOVL1 or ELOVL6 | -
HMR_2267No1: (No1) | 0.00010288 prot_Q9NYP7 [extracellular] + pmet_HMR_2267 [cytosol] => 3-oxotricosanoyl-CoA [cytosol] + CO2 [cytosol] + CoA [cytosol] | several | - | ELOVL5 | -
HMR_2268No1: (No1) | 3-oxotricosanoyl-CoA [cytosol] + H+ [cytosol] + NADPH [cytosol] + 4.7893e-05 prot_Q53GQ0 [extracellular] => 3-hydroxytricosanoyl-CoA [cytosol] + NADP+ [cytosol] | several | - | HSD17B12 | -
arm_HMR_2269: (arm) | 3-hydroxytricosanoyl-CoA => pmet_HMR_2269 | cytosol | - | HACD3 or HIGD2A or HACD1 or HACD4 or HACD2 | -
HMR_2269No1: (No1) | 6.6138e-11 prot_Q9P035 [extracellular] + pmet_HMR_2269 [cytosol] => (2E)-tricosenoyl-CoA [cytosol] + H2O [cytosol] | several | - | HACD3 | -
HMR_2270No1: (No1) | (2E)-tricosenoyl-CoA [cytosol] + H+ [cytosol] + NADPH [cytosol] + 0.0016244 prot_Q9NZ01 [extracellular] => NADP+ [cytosol] + tricosanoyl-CoA [cytosol] | several | - | TECR | -
HMR_2269No2: (No2) | 6.6138e-11 prot_Q9BW72 [extracellular] + pmet_HMR_2269 [cytosol] => (2E)-tricosenoyl-CoA [cytosol] + H2O [cytosol] | several | - | HIGD2A | -
HMR_2269No3: (No3) | 6.6138e-11 prot_B0YJ81 [extracellular] + pmet_HMR_2269 [cytosol] => (2E)-tricosenoyl-CoA [cytosol] + H2O [cytosol] | several | - | HACD1 | -
HMR_2269No4: (No4) | 6.6138e-11 prot_Q5VWC8 [extracellular] + pmet_HMR_2269 [cytosol] => (2E)-tricosenoyl-CoA [cytosol] + H2O [cytosol] | several | - | HACD4 | -
HMR_2269No5: (No5) | 6.6138e-11 prot_Q6Y1H2 [extracellular] + pmet_HMR_2269 [cytosol] => (2E)-tricosenoyl-CoA [cytosol] + H2O [cytosol] | several | - | HACD2 | -
HMR_2267No2: (No2) | 0.00010288 prot_Q9BW60 [extracellular] + pmet_HMR_2267 [cytosol] => 3-oxotricosanoyl-CoA [cytosol] + CO2 [cytosol] + CoA [cytosol] | several | - | ELOVL1 | -
HMR_2267No3: (No3) | 0.00010288 prot_Q9H5J4 [extracellular] + pmet_HMR_2267 [cytosol] => 3-oxotricosanoyl-CoA [cytosol] + CO2 [cytosol] + CoA [cytosol] | several | - | ELOVL6 | -
HMR_2265No2: (No2) | 6.6138e-11 prot_Q9BW72 [extracellular] + pmet_HMR_2265 [cytosol] => (2E)-heneicosenoyl-CoA [cytosol] + H2O [cytosol] | several | - | HIGD2A | -
HMR_2265No3: (No3) | 6.6138e-11 prot_B0YJ81 [extracellular] + pmet_HMR_2265 [cytosol] => (2E)-heneicosenoyl-CoA [cytosol] + H2O [cytosol] | several | - | HACD1 | -
HMR_2265No4: (No4) | 6.6138e-11 prot_Q5VWC8 [extracellular] + pmet_HMR_2265 [cytosol] => (2E)-heneicosenoyl-CoA [cytosol] + H2O [cytosol] | several | - | HACD4 | -
HMR_2265No5: (No5) | 6.6138e-11 prot_Q6Y1H2 [extracellular] + pmet_HMR_2265 [cytosol] => (2E)-heneicosenoyl-CoA [cytosol] + H2O [cytosol] | several | - | HACD2 | -
HMR_2263No2: (No2) | 0.00010288 prot_Q9BW60 [extracellular] + pmet_HMR_2263 [cytosol] => 3-oxoheneicosanoyl-CoA [cytosol] + CO2 [cytosol] + CoA [cytosol] | several | - | ELOVL1 | -
HMR_2263No3: (No3) | 0.00010288 prot_Q9H5J4 [extracellular] + pmet_HMR_2263 [cytosol] => 3-oxoheneicosanoyl-CoA [cytosol] + CO2 [cytosol] + CoA [cytosol] | several | - | ELOVL6 | -
HMR_2261No2: (No2) | 6.6138e-11 prot_Q9BW72 [extracellular] + pmet_HMR_2261 [cytosol] => (2E)-nonadecenoyl-CoA [cytosol] + H2O [cytosol] | several | - | HIGD2A | -
HMR_2261No3: (No3) | 6.6138e-11 prot_B0YJ81 [extracellular] + pmet_HMR_2261 [cytosol] => (2E)-nonadecenoyl-CoA [cytosol] + H2O [cytosol] | several | - | HACD1 | -
HMR_2261No4: (No4) | 6.6138e-11 prot_Q5VWC8 [extracellular] + pmet_HMR_2261 [cytosol] => (2E)-nonadecenoyl-CoA [cytosol] + H2O [cytosol] | several | - | HACD4 | -
HMR_2261No5: (No5) | 6.6138e-11 prot_Q6Y1H2 [extracellular] + pmet_HMR_2261 [cytosol] => (2E)-nonadecenoyl-CoA [cytosol] + H2O [cytosol] | several | - | HACD2 | -
HMR_2259No2: (No2) | 0.00010288 prot_Q9BW60 [extracellular] + pmet_HMR_2259 [cytosol] => 3-oxononadecanoyl-CoA [cytosol] + CO2 [cytosol] + CoA [cytosol] | several | - | ELOVL1 | -
HMR_2259No3: (No3) | 0.00010288 prot_Q9H5J4 [extracellular] + pmet_HMR_2259 [cytosol] => 3-oxononadecanoyl-CoA [cytosol] + CO2 [cytosol] + CoA [cytosol] | several | - | ELOVL6 | -